Organism: Bos taurus
Category: Metabolic

## Summary
A triglyceride (TG, triacylglycerol, TAG, or triacylglyceride) is an ester derived from glycerol and three fatty acids. Triglycerides are the main constituents of body fat in humans and other animals, as well as vegetable fat. They are also present in the blood to enable the bidirectional transference of adipose fat and blood glucose from the liver, and are a major component of human skin oils (Wikipedia). De novo biosynthesis of triglycerides is also known as the phosphatidic acid pathway, and it is mainly associated with the liver and adipose tissue. All membrane-localized enzymes are coloured dark green in the image. First, dihydroxyacetone phosphate (or glycerone phosphate) from glycolysis is used by the cytosolic enzyme glycerol-3-phosphate dehydrogenase [NAD(+)] to synthesize sn-glycerol 3-phosphate. Second, the mitochondrial outer membrane enzyme glycerol-3-phosphate acyltransferase esterifies an acyl-group to the sn-1 position of sn-glycerol 3-phosphate to form 1-acyl-sn-glycerol 3-phosphate (lysophosphatidic acid or LPA). The next three steps are localized to the endoplasmic reticulum membrane. The enzyme 1-acyl-sn-glycerol-3-phosphate acyltransferase converts LPA into phosphatidic acid (1,2-diacyl-sn-glycerol 3-phosphate) by esterifying an acyl-group to the sn-2 position of the glycerol backbone. Next, magnesium-dependent phosphatidate phosphatase catalyzes the conversion of phosphatidic acid into diacylglycerol. Last, the enzyme diacylglycerol O-acyltransferase synthesizes triacylglycerol from diacylglycerol and a fatty acyl-CoA.

## Reactions
1. NADH + Dihydroxyacetone phosphate + Hydrogen Ion => NAD + Glycerol 3-phosphate; catalyst: Glycerol-3-phosphate dehydrogenase [NAD(+)], cytoplasmic (GPD1)
2. Stearoyl-CoA + Glycerol 3-phosphate => Coenzyme A + LPA(18:0/0:0); catalyst: Dihydroxyacetone phosphate acyltransferase (GNPAT)
3. Transport: LPA(18:0/0:0) [Mitochondrial Outer Membrane] => LPA(18:0/0:0) [Endoplasmic Reticulum Membrane]
4. LPA(18:0/0:0) + Docosanoyl-CoA => Coenzyme A + PA(18:0/22:0); catalyst: 1-acyl-sn-glycerol-3-phosphate acyltransferase alpha (AGPAT1)
5. Water + PA(18:0/22:0) => DG(18:0/22:0/0:0) + Phosphate; catalyst: Lipin 1 (LPIN1)
6. DG(18:0/22:0/0:0) + Docosadienoyl-CoA => TG(18:0/22:0/22:2(13Z,16Z)) + Coenzyme A; catalyst: Diacylglycerol O-acyltransferase 1 (DGAT1)

## Linked pathways
Glycolysis via Dihydroxyacetone phosphate

## Proteins
Glycerol-3-phosphate dehydrogenase [NAD(+)], cytoplasmic (GPD1, Q5EA88); Dihydroxyacetone phosphate acyltransferase (GNPAT, A4IF87); Lipin 1 (LPIN1, E1BPE8); Diacylglycerol O-acyltransferase 1 (DGAT1, Q8MK44); 1-acyl-sn-glycerol-3-phosphate acyltransferase alpha (AGPAT1, Q95JH2)

## Metabolites
Coenzyme A; DG(18:0/22:0/0:0); Dihydroxyacetone phosphate; Docosadienoyl-CoA; Docosanoyl-CoA; Glycerol 3-phosphate; Hydrogen Ion; LPA(18:0/0:0); NAD; NADH; PA(18:0/22:0); Phosphate; Stearoyl-CoA; TG(18:0/22:0/22:2(13Z,16Z)); Water

Pathway: De Novo Triacylglycerol Biosynthesis TG(18:0/22:0/22:2(13Z,16Z)) (SMP0074806, PW075822)